One subsystem of SRR9220659.asm1 (Gibbons-Lab/2021_microbiome_course_data), a genome-scale metabolic model of an organism or community that the file does not name: 31 reactions and 36 genes.
The model file names no subsystems; reactions are grouped by the subsystem or pathway that their identifiers have in BiGG, VMH, KEGG or MetaCyc, so a group may be only a fragment of its pathway.

reaction | equation | compartment | EC | gene rule | PMID
Phosphoribosylaminoimidazole carboxylase (mutase rxn) | 5-amino-1-(5-phospho-D-ribosyl)imidazole-4-carboxylate ⇌ 5-phosphoribosyl-5-carboxyaminoimidazole | cytosol | 5.4.99.18 | k141_132_12 | -
Aminoimidazole riboside kinase | Aminoimidazole-riboside + ATP → ADP + 5-amino-1-(5-phospho-D-ribosyl)imidazole + 3 H+ | cytosol | - | k141_155_35 | -
Phosphoribosylaminoimidazole carboxylase | 5-amino-1-(5-phospho-D-ribosyl)imidazole + ATP + Bicarbonate → 5-phosphoribosyl-5-carboxyaminoimidazole + ADP + H+ + Phosphate | cytosol | 6.3.4.18 | k141_132_11 | -
Aspartate carbamoyltransferase | L-Aspartate + Carbamoyl phosphate → N-Carbamoyl-L-aspartate + H+ + Phosphate | cytosol | 2.1.3.2 | k141_178_28 or k141_50_199 or (k141_178_28 and k141_178_29) | -
Dihydroorotase | (S)-Dihydroorotate + H2O ⇌ N-Carbamoyl-L-aspartate + H+ | cytosol | 3.5.2.3 | k141_132_1 or k141_151_24 or k141_178_28 or k141_50_79 | -
CTP synthase (glutamine) | ATP + L-Glutamine + H2O + UTP → ADP + CTP + L-Glutamate + 2 H+ + Phosphate | cytosol | 6.3.4.2 | k141_172_216 | -
Dihydoorotic acid dehydrogenase (quinone8) | (S)-Dihydroorotate + Ubiquinone-8 → Orotate + Ubiquinol-8 | cytosol | - | k141_151_122 | -
Orotate phosphoribosyltransferase | Orotidine 5'-phosphate + Diphosphate ⇌ Orotate + 5-Phospho-alpha-D-ribose 1-diphosphate | cytosol | 2.4.2.10 | k141_92_15 | -
Glutamine phosphoribosyldiphosphate amidotransferase | L-Glutamine + H2O + 5-Phospho-alpha-D-ribose 1-diphosphate → L-Glutamate + Diphosphate + 5-Phospho-beta-D-ribosylamine | cytosol | 2.4.2.14 | k141_155_71 | -
Phosphoribosylglycinamide synthase | ATP + Glycine + 5-Phospho-beta-D-ribosylamine ⇌ ADP + N1-(5-Phospho-D-ribosyl)glycinamide + H+ + Phosphate | cytosol | 6.3.4.13 | k141_161_2 | -
Phosphoribosylglycinamide formyltransferase | 10-Formyltetrahydrofolate + N1-(5-Phospho-D-ribosyl)glycinamide ⇌ N2-Formyl-N1-(5-phospho-D-ribosyl)glycinamide + H+ + 5,6,7,8-Tetrahydrofolate | cytosol | 2.1.2.2 | k141_138_8 or k141_161_2 or k141_193_240 | -
Phosphoribosylformylglycinamidine synthase | ATP + N2-Formyl-N1-(5-phospho-D-ribosyl)glycinamide + L-Glutamine + H2O → ADP + 2-(Formamido)-N1-(5-phospho-D-ribosyl)acetamidine + L-Glutamate + 2 H+ + Phosphate | cytosol | 6.3.5.3 | k141_1_109 | -
Phosphoribosylaminoimidazole synthase | ATP + 2-(Formamido)-N1-(5-phospho-D-ribosyl)acetamidine → ADP + 5-amino-1-(5-phospho-D-ribosyl)imidazole + H+ + Phosphate | cytosol | 6.3.3.1 | k141_138_9 or k141_161_2 | -
Phosphoribosylaminoimidazolecarboxamide formyltransferase | 10-Formyltetrahydrofolate + 5-Amino-1-(5-Phospho-D-ribosyl)imidazole-4-carboxamide ⇌ 5-Formamido-1-(5-phospho-D-ribosyl)imidazole-4-carboxamide + 5,6,7,8-Tetrahydrofolate | cytosol | 2.1.2.3 | k141_161_1 | -
IMP cyclohydrolase | H2O + IMP ⇌ 5-Formamido-1-(5-phospho-D-ribosyl)imidazole-4-carboxamide | cytosol | 2.1.2.3, 3.5.4.10 | k141_161_1 | -
GAR transformylase-T | ATP + Formate + N1-(5-Phospho-D-ribosyl)glycinamide → ADP + N2-Formyl-N1-(5-phospho-D-ribosyl)glycinamide + H+ + Phosphate | cytosol | 2.1.2.- | k141_138_8 or k141_193_240 | -
Dihydroorotic acid (menaquinone-8) | (S)-Dihydroorotate + Menaquinone 8 → Menaquinol 8 + Orotate | cytosol | - | k141_151_122 | -
Dihydoorotic acid dehydrogenase  irreversible | (S)-Dihydroorotate + O2 → Hydrogen peroxide + Orotate | cytosol | 1.3.99.11 | k141_151_122 or k141_38_80 | -
Orotidine-5'-phosphate decarboxylase | H+ + Orotidine 5'-phosphate → CO2 + UMP | cytosol | 4.1.1.23 | k141_25_30 or k141_92_15 | -
Phosphoribosylaminoimidazolesuccinocarboxamide synthase | 5-amino-1-(5-phospho-D-ribosyl)imidazole-4-carboxylate + L-Aspartate + ATP → (S)-2-[5-Amino-1-(5-phospho-D-ribosyl)imidazole-4-carboxamido]succinate + ADP + H+ + Phosphate | cytosol | 6.3.2.6 | k141_138_32 | -
Adenylosuccinate lyase | (S)-2-[5-Amino-1-(5-phospho-D-ribosyl)imidazole-4-carboxamido]succinate ⇌ 5-Amino-1-(5-Phospho-D-ribosyl)imidazole-4-carboxamide + Fumarate | cytosol | 4.3.2.2 | k141_26_9 | -
Adenylsuccinate lyase | N6-(1,2-Dicarboxyethyl)-AMP ⇌ AMP + Fumarate | cytosol | 4.3.2.2 | k141_26_9 | -
Fumarate dependent DHORD | (S)-Dihydroorotate + Fumarate → Orotate + Succinate | cytosol | 1.3.98.1 | k141_151_122 | -
Pseudouridine kinase | ATP + Pseudouridine → ADP + H+ + Pseudouridine 5 phosphate | cytosol | - | k141_38_99 | -
YUMP synthetase | Alpha-D-Ribose 5-phosphate + Uracil ⇌ H2O + Pseudouridine 5 phosphate | cytosol | - | k141_111_151 or k141_38_98 or k141_50_224 or (k141_25_15 and k141_38_117 and k141_50_3) | -
Adenylosuccinate synthase | L-Aspartate + GTP + IMP → N6-(1,2-Dicarboxyethyl)-AMP + GDP + 2 H+ + Phosphate | cytosol | 6.3.4.4 | k141_133_165 | -
Guanylate kinase  GMPdATP | DATP + GMP ⇌ DADP + GDP | cytosol | 2.7.4.8 | k141_92_9 | -
GMP reductase | GMP + 2 H+ + NADPH → IMP + NADP+ + Ammonium | cytosol | 1.7.1.7 | k141_50_268 | -
IMP dehydrogenase | H2O + IMP + NAD+ → H+ + NADH + Xanthosine 5'-phosphate | cytosol | 1.1.1.205 | k141_1_56 or k141_214_35 | -
GMP synthase | ATP + Ammonium + Xanthosine 5'-phosphate → AMP + GMP + 2 H+ + Diphosphate | cytosol | 6.3.5.2 | k141_1_55 | -
GMP synthase | ATP + L-Glutamine + H2O + Xanthosine 5'-phosphate → AMP + L-Glutamate + GMP + 2 H+ + Diphosphate | cytosol | 6.3.5.2 | k141_1_55 | -

Genes: k141_26_9, k141_133_165, k141_161_1, k141_132_11, k141_132_12, k141_155_35, k141_178_28, k141_50_199, k141_178_29, k141_172_216, k141_151_122, k141_38_80, k141_132_1, k141_151_24, k141_50_79, k141_138_8, k141_161_2, k141_193_240, k141_92_9, k141_155_71, k141_50_268, k141_1_55, k141_1_56, k141_214_35, k141_25_30, k141_92_15, k141_138_9, k141_138_32, k141_1_109, k141_38_99, k141_111_151, k141_38_98, k141_50_224, k141_25_15, k141_38_117, k141_50_3

Subsystem: Purine and Pyrimidine Biosynthesis